Gemmata_massiliana (AuReMe/HoloInteract): UMP biosynthesis II
Organism: Gemmata massiliana
5 reactions and 6 genes.

- 2 ATP + L-glutamine + hydrogencarbonate + H2O → L-glutamate + carbamoyl phosphate + 2 ADP + phosphate + 2 H+ in the cytosol. glutamine-hydrolyzing carbamoyl-phosphate synthase small subunit, encoded by (SOIL9_RS23460) or (SOIL9_RS00970).
- L-aspartate + carbamoyl phosphate ⇌ H+ + N-carbamoyl-L-aspartate + phosphate in the cytosol. aspartate carbamoyltransferase catalytic subunit, encoded by SOIL9_RS34930.
- (S)-dihydroorotate + H2O ⇌ H+ + N-carbamoyl-L-aspartate in the cytosol. dihydroorotase, encoded by SOIL9_RS34915.
- orotidine 5'-phosphate + diphosphate ⇌ 5-phospho-α-D-ribose 1-diphosphate + orotate in the cytosol. orotate phosphoribosyltransferase, encoded by SOIL9_RS39360.
- H+ + orotidine 5'-phosphate → CO2 + UMP in the cytosol. orotidine-5'-phosphate decarboxylase, encoded by SOIL9_RS40545.

Genes: SOIL9_RS34930, SOIL9_RS23460, SOIL9_RS00970, SOIL9_RS34915, SOIL9_RS39360, SOIL9_RS40545